Squalene and cholesterol synthesis in Streptococcus pneumoniae GA44288
Subsystem of AGORA2 Streptococcus pneumoniae GA44288, a genome-scale metabolic model of Streptococcus pneumoniae GA44288, version 2.01. It holds 5 reactions and 5 genes.

reaction | equation | compartment | EC | gene rule | PMID
HMGCOAS: Hydroxymethylglutaryl CoA synthase | CoA + H+ + Hydroxymethylglutaryl-CoA <=> Acetoacetyl-CoA + Acetyl-CoA + H2O | cytosol | 2.3.3.10 | SPAR81_RS10930 | -
MEVK1c: Mevalonate Kinase (ATP) Cytosol | ATP + (R)-mevalonate => (R)-5-phosphonatomevalonate(3-) + ADP + H+ | cytosol | - | SPAR81_RS04990 | -
PMEVKc: Phosphomevalonate Kinase, Cytosol | (R)-5-phosphonatomevalonate(3-) + ATP => (R)-5-Diphosphomevalonate + ADP | cytosol | - | SPAR81_RS05000 | -
DPMVDc: Diphosphomevalonate Decarboxylase, Cytosol | (R)-5-Diphosphomevalonate + ATP => ADP + CO2 + Isopentenyl diphosphate + phosphate | cytosol | - | SPAR81_RS04995 | -
IPDDI: Isopentenyl-Diphosphate D-Isomerase | Isopentenyl diphosphate <=> Dimethylallyl diphosphate | cytosol | 5.3.3.2 | SPAR81_RS05005 | -